One subsystem of AGORA2 Klebsiella pneumoniae VAKPC254, a genome-scale metabolic model of Klebsiella pneumoniae VAKPC254, version 2.01: 13 reactions and 14 genes.
Reactions are grouped by the subsystem they have in other AGORA2 strains.

reaction | equation | compartment | EC | gene rule | PMID
adenylsuccinate lyase | N6-(1,2-Dicarboxyethyl)-AMP <=> AMP + Fumarate | cytoplasm | 4.3.2.2 | HK37_RS18700 or WP_004150804.1 or WP_004150804.1 or HK37_RS18700 | -
adenylosuccinate lyase | (S)-2-[5-Amino-1-(5-phospho-D-ribosyl)imidazole-4-carboxamido]succinate <=> 5-Amino-1-(5-Phospho-D-ribosyl)imidazole-4-carboxamide + Fumarate | cytoplasm | 4.3.2.2 | HK37_RS18700 or WP_004150804.1 or HK37_RS18700 or WP_004150804.1 | -
Phosphoribosylaminoimidazolecarboxamide Formyltransferase | 10-Formyltetrahydrofolate + 5-Amino-1-(5-Phospho-D-ribosyl)imidazole-4-carboxamide <=> 5-Formamido-1-(5-phospho-D-ribosyl)imidazole-4-carboxamide + 5,6,7,8-Tetrahydrofolate | cytoplasm | 2.1.2.3 | 1284825.3.4138_12.peg | -
IMP Cyclohydrolase | Water + IMP <=> 5-Formamido-1-(5-phospho-D-ribosyl)imidazole-4-carboxamide | cytoplasm | 2.1.2.3, 3.5.4.10 | 1284825.3.4138_12.peg | -
Glutamine Phosphoribosyldiphosphate Amidotransferase | L-glutamine + Water + 5-Phospho-alpha-D-ribose 1-diphosphate => L-glutamate + Diphosphate + 5-Phospho-beta-D-ribosylamine | cytoplasm | 2.4.2.14 | 1284825.3.2452.peg | -
phosphoribosylglycinamide synthetase | ATP + Glycine + 5-Phospho-beta-D-ribosylamine => ADP + N1-(5-Phospho-D-ribosyl)glycinamide + proton + hydrogenphosphate | cytoplasm | 6.3.4.13 | 1284825.3.4139.peg | -
phosphoribosylglycinamide formyltransferase, irreversible | 10-Formyltetrahydrofolate + N1-(5-Phospho-D-ribosyl)glycinamide => N2-Formyl-N1-(5-phospho-D-ribosyl)glycinamide + proton + 5,6,7,8-Tetrahydrofolate | cytoplasm | 2.1.2.2 | 1284825.3.2597_3.peg or 1284825.3.989_4.peg | -
Phosphoribosylformylglycinamidine Synthase | ATP + N2-Formyl-N1-(5-phospho-D-ribosyl)glycinamide + L-glutamine + Water => ADP + 2-(Formamido)-N1-(5-phospho-D-ribosyl)acetamidine + L-glutamate + proton + hydrogenphosphate | cytoplasm | 6.3.5.3 | 1284825.3.3350_5_6.peg or 1284825.3.3350_5_6.peg | -
phosphoribosylaminoimidazole synthase | ATP + 2-(Formamido)-N1-(5-phospho-D-ribosyl)acetamidine => ADP + 5-amino-1-(5-phospho-D-ribosyl)imidazole + 2 proton + hydrogenphosphate | cytoplasm | 6.3.3.1 | 1284825.3.2596_8.peg | -
Phosphoribosylaminoimidazole carboxylase | 5-amino-1-(5-phospho-D-ribosyl)imidazole + ATP + Bicarbonate => 5-amino-1-(5-phospho-D-ribosyl)imidazole-4-carboxylate + ADP + proton + hydrogenphosphate | cytoplasm | 4.1.1.21 | 1284825.3.4710_9.peg | -
phosphoribosylaminoimidazolesuccinocarboxamide synthase | 5-amino-1-(5-phospho-D-ribosyl)imidazole-4-carboxylate + L-aspartate + ATP => (S)-2-[5-Amino-1-(5-phospho-D-ribosyl)imidazole-4-carboxamido]succinate + ADP + proton + hydrogenphosphate | cytoplasm | 6.3.2.6 | 1284825.3.2581_10.peg | -
GAR transformylase-T | ATP + Formate + N1-(5-Phospho-D-ribosyl)glycinamide => ADP + N2-Formyl-N1-(5-phospho-D-ribosyl)glycinamide + proton + hydrogenphosphate | cytoplasm | 2.1.2.- | WP_004151450.1 or HK37_RS21745 | -
Insosine Kinase | ATP + Inosine => ADP + proton + IMP | cytoplasm | 2.7.1.73 | HK37_RS03230 | -

Subsystem: Purine synthesis